# Teichoic acid biosynthesis - Pseudoalteromonas sp. CF6-2
KEGG pathway pscf00552
Organism: Pseudoalteromonas sp. CF6-2 (Prokaryotes > Bacteria > other Gammaproteobacteria > Pseudoalteromonas)
Genes are placed on KEGG's reference pathway by orthology. The organism may not use every step.
Only part of this genome's gene assignments is listed here.
Class: Metabolism > Glycan biosynthesis and metabolism

[Reactions]
- UDP-N-acetyl-D-glucosamine + di-trans,poly-cis-Undecaprenyl phosphate => N-Acetyl-alpha-D-glucosaminyl-diphospho-ditrans,octacis-undecaprenol. UDP-N-acetyl-D-glucosamine + di-trans,poly-cis-Undecaprenyl phosphate <=> N-Acetyl-alpha-D-glucosaminyl-diphospho-ditrans,octacis-undecaprenol + UMP (R12859, EC 2.7.8.33). Catalysed by UDP-GlcNAc:undecaprenyl-phosphate/decaprenyl-phosphate GlcNAc-1-phosphate transferase: wecA (L3Q70_01750).
